One subsystem of AGORA2 Staphylococcus aureus M0200, a genome-scale metabolic model of Staphylococcus aureus M0200, version 2.01: 11 reactions and 11 genes.

1. 3-deoxy-D-arabino-heptulosonate 7-phosphate synthetase, EC 4.1.2.15
   D-Erythrose 4-phosphate + H2O + Phosphoenolpyruvate → 2-Dehydro-3-deoxy-D-arabino-heptonate 7-phosphate + phosphate  (cytosol)
   Genes: UGC_RS16230 and unknown genes
   MetaNetX MNXR1486

2. 3-dehydroquinate synthase, EC 4.2.3.4
   2-Dehydro-3-deoxy-D-arabino-heptonate 7-phosphate → 3-Dehydroquinate + phosphate  (cytosol)
   Genes: UGC_RS14660
   MetaNetX MNXR1594

3. 3-dehydroquinate dehydratase, irreversible, EC 4.2.1.10
   3-Dehydroquinate → 3-Dehydroshikimate + H2O  (cytosol)
   Genes: UGC_RS11485
   MetaNetX MNXR55233

4. shikimate dehydrogenase, EC 1.1.1.25
   3-Dehydroshikimate + H+ + NADPH ⇌ NADP+ + Shikimate  (cytosol)
   Genes: UGC_RS15585
   MetaNetX MNXR55917

5. shikimate kinase, EC 2.7.1.71
   ATP + Shikimate → ADP + H+ + Shikimate 5-phosphate  (cytosol)
   Genes: 1158514.3.1117_1.peg
   MetaNetX MNXR4842

6. 3-phosphoshikimate 1-carboxyvinyltransferase, EC 2.5.1.19
   Phosphoenolpyruvate + Shikimate 5-phosphate ⇌ 5-O-(1-Carboxyvinyl)-3-phosphoshikimate + phosphate  (cytosol)
   Genes: 1158514.3.986_6.peg
   MetaNetX MNXR4464

7. chorismate synthase, EC 4.2.3.5
   5-O-(1-Carboxyvinyl)-3-phosphoshikimate → chorismate + phosphate  (cytosol)
   Genes: 1158514.3.988.peg
   MetaNetX MNXR1160

8. chorismate mutase, EC 5.4.99.5
   chorismate → Prephenate  (cytosol)
   Genes: 1158514.3.1306_10.peg
   MetaNetX MNXR1159

9. L-arogenate:2-oxoglutarate aminotransferase, EC 2.6.1.57
   L-Arogenate + Oxaloacetate ⇌ L-aspartate + Prephenate  (cytosol)
   Genes: 1158514.3.1513_21.peg or 1158514.3.261_17.peg
   MetaNetX MNXR8691

10. prephenate dehydratase, EC 4.2.1.51
   H+ + Prephenate → CO2 + H2O + keto-phenylpyruvate  (cytosol)
   Genes: 1158514.3.1482_13.peg
   MetaNetX MNXR4404

11. Phenylalanine Transaminase, EC 2.6.1.1, 2.6.1.42, 2.6.1.5, 2.6.1.57, 2.6.1.58, 2.6.1.9
   2-Oxoglutarate + L-phenylalanine ⇌ L-glutamate + keto-phenylpyruvate  (cytosol)
   Genes: 1158514.3.1513_21.peg or 1158514.3.261_17.peg
   Rhea 25155; KEGG R00694; MetaNetX MNXR102631

Genes: 1158514.3.1306_10.peg, 1158514.3.988.peg, UGC_RS16230, UGC_RS14660, UGC_RS11485, 1158514.3.1513_21.peg, 1158514.3.261_17.peg, 1158514.3.1482_13.peg, 1158514.3.986_6.peg, UGC_RS15585, 1158514.3.1117_1.peg

Subsystem: Phenylalanine metabolism